One subsystem of AGORA2 Cutibacterium acnes HL038PA1, a genome-scale metabolic model of Cutibacterium acnes HL038PA1, version 2.01: 14 reactions and 23 genes.

- 5-amino-1-(5-phospho-D-ribosyl)imidazole + Water -> 4-Amino-5-hydroxymethyl-2-methylpyrimidine + glycolaldehyde + 0.5 O2 + hydrogenphosphate in the cytosol. 4-amino-5-hydroxymethyl-2-methylpyrimidine synthetase, no gene assigned. MetaNetX MNXR80464.
- 4-Amino-5-hydroxymethyl-2-methylpyrimidine + ATP -> 4-Amino-2-methyl-5-phosphomethylpyrimidine + ADP + proton in the cytosol. hydroxymethylpyrimidine kinase (ATP) (EC 2.7.1.49), encoded by HMPREF9583_RS0111750. MetaNetX MNXR2985.
- 4-Amino-2-methyl-5-phosphomethylpyrimidine + ATP -> 2-Methyl-4-amino-5-hydroxymethylpyrimidine diphosphate + ADP in the cytosol. phosphomethylpyrimidine kinase (EC 2.7.4.7), encoded by 765085.3.54_18.peg or 765085.3.682_18.peg. MetaNetX MNXR69768.
- 2-Methyl-4-amino-5-hydroxymethylpyrimidine diphosphate + 4-Methyl-5-(2-phosphoethyl)-thiazole + proton -> Diphosphate + Thiamin monophosphate in the cytosol. thiamine-phosphate diphosphorylase (EC 2.5.1.3), encoded by HMPREF9583_RS08445 or HMPREF9583_RS04565. MetaNetX MNXR55960.
- Water + Thiamin monophosphate -> hydrogenphosphate + Thiamin in the cytosol. Thiamin Phosphatase (EC 3.1.3.1, 3.1.3.100, 3.1.3.2), encoded by WP_032496928.1. KEGG R02135; MetaNetX MNXR104823.
- ATP + Thiamin -> ADP + proton + Thiamin monophosphate in the cytosol. thiamine kinase (EC 2.7.1.89), encoded by WP_002520052.1.
- ATP + Thiamin monophosphate -> ADP + Thiamine diphosphate in the cytosol. thiamine-phosphate kinase (EC 2.7.4.16), encoded by HMPREF9583_RS02355 or WP_002515338.1.
- 2-Methyl-4-amino-5-hydroxymethylpyrimidine diphosphate + 4-Methyl-5-[2-(phosphonooxy)ethyl]-1,3-thiazole-2-carboxylate + 2 proton <-> Carbon dioxide + Diphosphate + Thiamin monophosphate in the cytosol. Thiamine-phosphate diphosphorylase, encoded by 765085.3.1532_5.peg or 765085.3.680_5.peg.
- Water + Thiamin -> 4-Amino-5-hydroxymethyl-2-methylpyrimidine + 4-Methyl-5-(2-hydroxyethyl)-thiazole + proton in the cytosol. thiaminase (EC 3.5.99.2), encoded by HMPREF9583_RS10285 or WP_002520064.1. MetaNetX MNXR5106.
- 4-Methyl-5-(2-hydroxyethyl)-thiazole + ATP -> 4-Methyl-5-(2-phosphoethyl)-thiazole + ADP + proton in the cytosol. hydroxyethylthiazole kinase (EC 2.7.1.50), encoded by HMPREF9583_RS04570 or WP_002547843.1. MetaNetX MNXR2946.
- Glycine + O2 -> Hydrogen peroxide + Iminoglycine in the cytosol. Glycine oxidase (EC 1.4.3.19), encoded by 765085.3.225.peg. MetaNetX MNXR94114.
- 1-deoxy-D-xylulose 5-phosphate + Iminoglycine + Thiocarboxy-[ThiS protein] <-> 2-[(2R,5Z)-2-Carboxy-4-methylthiazol-5(2H)-ylidene]ethyl phosphate + 2 Water + proton + [ThiS protein] in the cytosol. Thiazole synthase, encoded by 765085.3.227.peg.
- Glycine + Water + O2 -> glyoxylate + Hydrogen peroxide + Ammonium in the cytosol. Glycine oxidase (EC 1.4.3.19, 1.4.3.3), encoded by HMPREF9583_RS10525 or WP_015588646.1.
- ATP + L-cysteine + 1-deoxy-D-xylulose 5-phosphate + L-tyrosine -> 4-Hydroxy-benzyl alcohol + 4-Methyl-5-(2-phosphoethyl)-thiazole + L-alanine + AMP + Carbon dioxide + Water + proton + Diphosphate in the cytosol. thiazole phosphate synthesis, encoded by unknown gene and (WP_002516976.1 or HMPREF9583_RS03425) and unknown gene and HMPREF9583_RS10510 and unknown gene and HMPREF9583_RS10515. MetaNetX MNXR69971.

Subsystem: Thiamine metabolism